Peptide metabolism in Escherichia coli DEC6B
Subsystem of AGORA2 Escherichia coli DEC6B, a genome-scale metabolic model of Escherichia coli DEC6B, version 2.01. It holds 18 reactions and 9 genes.

- L-alanyl-L-aspartate + H2O <-> L-alanine + L-aspartate in the cytosol. Hydrolysis of L-alanyl-L-aspartate (EC 3.4.11.23), encoded by (ECDEC6B_RS22360 or WP_001018194.1) or ECDEC6B_RS01250 or ECDEC6B_RS18570 or ECDEC6B_RS21790 or ECDEC6B_RS19210 or (WP_000133592.1 or ECDEC6B_RS09120) or (ECDEC6B_RS19210 or ECDEC6B_RS00310). MetaNetX MNXR63966.
- L-alanyl-L-glutamine + H2O <-> L-alanine + L-glutamine in the cytosol. Hydrolysis of L-alanyl-L-glutamine (EC 3.4.11.23), encoded by (ECDEC6B_RS22360 or WP_001018194.1) or ECDEC6B_RS01250 or ECDEC6B_RS18570 or ECDEC6B_RS21790 or ECDEC6B_RS19210 or (ECDEC6B_RS09120 or WP_000133592.1) or (ECDEC6B_RS00310 or ECDEC6B_RS19210). MetaNetX MNXR63967.
- L-alanyl-L-glutamate + H2O <-> L-alanine + L-glutamate in the cytosol. Hydrolysis of L-alanyl-L-glutamate (EC 3.4.11.23), encoded by (WP_001018194.1 or ECDEC6B_RS22360) or ECDEC6B_RS01250 or ECDEC6B_RS18570 or ECDEC6B_RS21790 or ECDEC6B_RS19210 or (WP_000133592.1 or ECDEC6B_RS09120) or (ECDEC6B_RS00310 or ECDEC6B_RS19210). MetaNetX MNXR46338.
- L-alanylglycine + H2O <-> L-alanine + Glycine in the cytosol. Hydrolysis of L-alanylglycine (EC 3.4.11.23), encoded by (WP_001018194.1 or ECDEC6B_RS22360) or ECDEC6B_RS01250 or ECDEC6B_RS18570 or ECDEC6B_RS21790 or ECDEC6B_RS19210 or (ECDEC6B_RS09120 or WP_000133592.1) or (ECDEC6B_RS19210 or ECDEC6B_RS00310). MetaNetX MNXR63968.
- L-alanyl-L-histidine + H2O <-> L-alanine + L-histidine in the cytosol. Hydrolysis of L-alanyl-L-histidine (EC 3.4.11.23), encoded by (ECDEC6B_RS22360 or WP_001018194.1) or ECDEC6B_RS01250 or ECDEC6B_RS18570 or ECDEC6B_RS21790 or ECDEC6B_RS19210 or (ECDEC6B_RS09120 or WP_000133592.1) or (ECDEC6B_RS00310 or ECDEC6B_RS19210). MetaNetX MNXR63969.
- L-alanyl-L-leucine + H2O <-> L-alanine + L-leucine in the cytosol. Hydrolysis of L-alanyl-L-leucine (EC 3.4.11.23), encoded by (ECDEC6B_RS22360 or WP_001018194.1) or ECDEC6B_RS01250 or ECDEC6B_RS18570 or ECDEC6B_RS21790 or ECDEC6B_RS19210 or (WP_000133592.1 or ECDEC6B_RS09120) or (ECDEC6B_RS19210 or ECDEC6B_RS00310). MetaNetX MNXR14387.
- L-alanyl-L-threonine + H2O <-> L-alanine + L-threonine in the cytosol. Hydrolysis of L-alanyl-L-threonine (EC 3.4.11.23), encoded by (WP_001018194.1 or ECDEC6B_RS22360) or ECDEC6B_RS01250 or ECDEC6B_RS18570 or ECDEC6B_RS21790 or ECDEC6B_RS19210 or (ECDEC6B_RS09120 or WP_000133592.1) or (ECDEC6B_RS00310 or ECDEC6B_RS19210). MetaNetX MNXR80879.
- H2O + L-methionyl-L-alanine <-> L-alanine + L-methionine in the cytosol. Hydrolysis of L-methionyl-L-alanine (EC 3.4.11.23), encoded by (WP_001018194.1 or ECDEC6B_RS22360) or ECDEC6B_RS01250 or ECDEC6B_RS18570 or ECDEC6B_RS21790 or ECDEC6B_RS19210 or (WP_000133592.1 or ECDEC6B_RS09120) or (ECDEC6B_RS19210 or ECDEC6B_RS00310). MetaNetX MNXR80876.
- Glycyl-L-methionine + H2O <-> Glycine + L-methionine in the cytosol. Hydrolysis of Glycyl-L-methionine (EC 3.4.11.23), encoded by (ECDEC6B_RS22360 or WP_001018194.1) or ECDEC6B_RS01250 or ECDEC6B_RS18570 or ECDEC6B_RS21790 or ECDEC6B_RS19210 or (ECDEC6B_RS09120 or WP_000133592.1) or (ECDEC6B_RS00310 or ECDEC6B_RS19210). MetaNetX MNXR63965.
- Glycyl-L-asparagine + H2O <-> L-asparagine + Glycine in the cytosol. Hydrolysis of Glycyl-L-asparagine (EC 3.4.11.23), encoded by (WP_001018194.1 or ECDEC6B_RS22360) or ECDEC6B_RS01250 or ECDEC6B_RS18570 or ECDEC6B_RS21790 or ECDEC6B_RS19210 or (ECDEC6B_RS09120 or WP_000133592.1) or (ECDEC6B_RS00310 or ECDEC6B_RS19210). MetaNetX MNXR63971.
- Glycyl-L-aspartate + H2O <-> L-aspartate + Glycine in the cytosol. Hydrolysis of Glycyl-L-aspartate (EC 3.4.11.23), encoded by (ECDEC6B_RS22360 or WP_001018194.1) or ECDEC6B_RS01250 or ECDEC6B_RS18570 or ECDEC6B_RS21790 or ECDEC6B_RS19210 or (WP_000133592.1 or ECDEC6B_RS09120) or (ECDEC6B_RS00310 or ECDEC6B_RS19210). MetaNetX MNXR63975.
- Glycyl-L-glutamine + H2O <-> L-glutamine + Glycine in the cytosol. Hydrolysis of Glycyl-L-glutamine (EC 3.4.11.23), encoded by (ECDEC6B_RS22360 or WP_001018194.1) or ECDEC6B_RS01250 or ECDEC6B_RS18570 or ECDEC6B_RS21790 or ECDEC6B_RS19210 or (ECDEC6B_RS09120 or WP_000133592.1) or (ECDEC6B_RS00310 or ECDEC6B_RS19210). MetaNetX MNXR63972.
- Glycyl-L-glutamate + H2O <-> L-glutamate + Glycine in the cytosol. Hydrolysis of Glycyl-L-glutamate (EC 3.4.11.23), encoded by (WP_001018194.1 or ECDEC6B_RS22360) or ECDEC6B_RS01250 or ECDEC6B_RS18570 or ECDEC6B_RS21790 or ECDEC6B_RS19210 or (ECDEC6B_RS09120 or WP_000133592.1) or (ECDEC6B_RS00310 or ECDEC6B_RS19210). MetaNetX MNXR63973.
- Glycylleucine + H2O <-> Glycine + L-leucine in the cytosol. Hydrolysis of Glycylleucine (EC 3.4.11.2), encoded by (WP_001018194.1 or ECDEC6B_RS22360) or ECDEC6B_RS01250 or ECDEC6B_RS18570 or ECDEC6B_RS21790 or ECDEC6B_RS19210 or (ECDEC6B_RS09120 or WP_000133592.1) or (ECDEC6B_RS00310 or ECDEC6B_RS19210). MetaNetX MNXR100349.
- Glycylphenylalanine + H2O <-> Glycine + L-phenylalanine in the cytosol. Hydrolysis of Glycylphenylalanine (EC 3.4.11.2), encoded by (ECDEC6B_RS22360 or WP_001018194.1) or ECDEC6B_RS01250 or ECDEC6B_RS18570 or ECDEC6B_RS21790 or ECDEC6B_RS19210 or (WP_000133592.1 or ECDEC6B_RS09120) or (ECDEC6B_RS19210 or ECDEC6B_RS00310). MetaNetX MNXR100357.
- Glycylproline + H2O <-> Glycine + L-proline in the cytosol. Hydrolysis of Prolylglycine (EC 3.4.13.18), encoded by (ECDEC6B_RS22360 or WP_001018194.1) or ECDEC6B_RS01250 or ECDEC6B_RS18570 or ECDEC6B_RS21790 or ECDEC6B_RS19210 or (WP_000133592.1 or ECDEC6B_RS09120) or (ECDEC6B_RS00310 or ECDEC6B_RS19210). MetaNetX MNXR100360.
- Glycyl-L-tyrosine + H2O <-> Glycine + L-tyrosine in the cytosol. Hydrolysis of Glycyl-L-tyrosine (EC 3.4.11.23), encoded by (ECDEC6B_RS22360 or WP_001018194.1) or ECDEC6B_RS01250 or ECDEC6B_RS18570 or ECDEC6B_RS21790 or ECDEC6B_RS19210 or (ECDEC6B_RS09120 or WP_000133592.1) or (ECDEC6B_RS19210 or ECDEC6B_RS00310). MetaNetX MNXR29607.
- Gly-Cys + H2O -> L-cysteine + Glycine in the cytosol. Gly-Cys aminopeptidase, encoded by (WP_001018194.1 or ECDEC6B_RS22360) or ECDEC6B_RS01250 or ECDEC6B_RS18570 or ECDEC6B_RS21790 or ECDEC6B_RS19210 or (WP_000133592.1 or ECDEC6B_RS09120) or (ECDEC6B_RS19210 or ECDEC6B_RS00310). MetaNetX MNXR29604.

Genes: ECDEC6B_RS22360, WP_001018194.1, ECDEC6B_RS01250, ECDEC6B_RS18570, ECDEC6B_RS21790, ECDEC6B_RS19210, WP_000133592.1, ECDEC6B_RS09120, ECDEC6B_RS00310